Cardiolipin Biosynthesis CL(18:1(9Z)/18:3(9Z,12Z,15Z)/20:1(11Z)/22:0) (SMP0081694, PW082710)

Organism: Arabidopsis thaliana
Category: Metabolic

Description
Cardiolipin (CL) is an important component of the inner mitochondrial membrane, and it is essential for the optimal function of numerous enzymes that are involved in mitochondrial energy metabolism (Wikipedia). Cardiolipin biosynthesis occurs mainly in the mitochondria. All membrane-localized enzymes are coloured dark green in the image. First, dihydroxyacetone phosphate (or glycerone phosphate) from glycolysis is used by the chloroplastic enzyme glycerol-3-phosphate dehydrogenase [NAD(+)] to synthesize sn-glycerol 3-phosphate. Second, the mitochondrial enzyme glycerol-3-phosphate acyltransferase esterifies an acyl-group to the sn-1 position of sn-glycerol 3-phosphate to form 1-acyl-sn-glycerol 3-phosphate (lysophosphatidic acid or LPA). Third, the enzyme 1-acyl-sn-glycerol-3-phosphate acyltransferase converts LPA into phosphatidic acid (PA or 1,2-diacyl-sn-glycerol 3-phosphate) by esterifying an acyl-group to the sn-2 position of the glycerol backbone. PA is then transferred to the inner mitochondrial membrane to continue cardiolipin synthesis. Fourth, magnesium-dependent phosphatidate cytidylyltransferase catalyzes the conversion of PA into CDP-diacylglycerol. Fifth, CDP-diacylglycerol--glycerol-3-phosphate 3-phosphatidyltransferase synthesizes phosphatidylglycerophosphate (PGP). Sixth, phosphatidylglycerophosphatase and protein-tyrosine phosphatase dephosphorylates PGP to form phosphatidylglycerol (PG). Last, cardiolipin synthase catalyzes the synthesis of cardiolipin by transferring a phosphatidyl group from a second CDP-diacylglycerol to PG. It requires a divalent metal cation cofactor.

Reactions and transport
1. NADH + Dihydroxyacetone phosphate + Hydrogen Ion => NAD + Glycerol 3-phosphate; enzyme: Glycerol-3-phosphate dehydrogenase [NAD(+)], chloroplastic (DHAPRD)
2. Oleoyl-CoA + Glycerol 3-phosphate => Coenzyme A + LPA(18:1(9Z)/0:0); enzyme: glycerol-3-phosphate acyltransferase 1 (GPAT1)
3. LPA(18:1(9Z)/0:0) + alpha-Linolenoyl-CoA => Coenzyme A + PA(18:1(9Z)/18:3(9Z,12Z,15Z)); enzyme: 1-acyl-sn-glycerol-3-phosphate acyltransferase 3 (LPAT3)
4. Transport: PA(18:1(9Z)/18:3(9Z,12Z,15Z)) [Mitochondrial Outer Membrane] => PA(18:1(9Z)/18:3(9Z,12Z,15Z)) [Mitochondrial Inner Membrane]
5. Cytidine triphosphate + PA(18:1(9Z)/18:3(9Z,12Z,15Z)) => CDP-DG(18:1(9Z)/18:3(9Z,12Z,15Z)) + Pyrophosphate; enzyme: Phosphatidate cytidylyltransferase 1 (CDS1); EC 2.7.7.41
6. CDP-DG(18:1(9Z)/18:3(9Z,12Z,15Z)) + Glycerol 3-phosphate => Cytidine monophosphate + PGP(18:1(9Z)/18:3(9Z,12Z,15Z)); enzyme: CDP-diacylglycerol--glycerol-3-phosphate 3-phosphatidyltransferase 1, chloroplastic (PGP1); EC 2.7.8.5
7. Water + PGP(18:1(9Z)/18:3(9Z,12Z,15Z)) => PG(18:1(9Z)/18:3(9Z,12Z,15Z)) + Phosphate; enzyme: Putative dual specificity protein phosphatase DSP8 (AT2G35680)
8. PG(18:1(9Z)/18:3(9Z,12Z,15Z)) + CDP-DG(20:1(11Z)/22:0) => CL(18:1(9Z)/18:3(9Z,12Z,15Z)/20:1(11Z)/22:0) + Cytidine monophosphate; enzyme: Cardiolipin synthase (CMP-forming), mitochondrial (CLS)

Linked pathways
Glycolysis via Dihydroxyacetone phosphate

Proteins
Cardiolipin synthase (CMP-forming), mitochondrial (CLS, Q93YW7); Phosphatidate cytidylyltransferase 1 (CDS1, O04928); 1-acyl-sn-glycerol-3-phosphate acyltransferase 3 (LPAT3, Q9SYC8); Putative dual specificity protein phosphatase DSP8 (AT2G35680, Q9ZQP1); glycerol-3-phosphate acyltransferase 1 (GPAT1, Q9SHJ5); CDP-diacylglycerol--glycerol-3-phosphate 3-phosphatidyltransferase 1, chloroplastic (PGP1, O80952); Glycerol-3-phosphate dehydrogenase [NAD(+)] 1, chloroplastic (DHAPRD, Q9SCX9)

Metabolites
CDP-DG(18:1(9Z)/18:3(9Z,12Z,15Z)); CDP-DG(20:1(11Z)/22:0); CL(18:1(9Z)/18:3(9Z,12Z,15Z)/20:1(11Z)/22:0); Coenzyme A; Cytidine monophosphate; Cytidine triphosphate; Dihydroxyacetone phosphate; Glycerol 3-phosphate; Hydrogen Ion; LPA(18:1(9Z)/0:0); NAD; NADH; Oleoyl-CoA; PA(18:1(9Z)/18:3(9Z,12Z,15Z)); PG(18:1(9Z)/18:3(9Z,12Z,15Z)); PGP(18:1(9Z)/18:3(9Z,12Z,15Z)); Phosphate; Pyrophosphate; Water; alpha-Linolenoyl-CoA